Phenylalanine metabolism in an organism or community that the file does not name
Subsystem of 1496.6058.PATRIC.KEGGprot.bhi (csbl/cdifficile_diet_interactions), a genome-scale metabolic model of an organism or community that the file does not name. It holds 15 reactions and 36 genes.
The model file names no subsystems; reactions are grouped by the subsystem or pathway that their identifiers have in BiGG, VMH, KEGG or MetaCyc, so a group may be only a fragment of its pathway.
Identifiers like pdc:CDIF630_03092 are KEGG genes, often of other species, which seem to stand in for this genome's matching genes.

1. Phenylalanine Transaminase, EC 2.6.1.1, 2.6.1.5, 2.6.1.57
   L-Glutamate + Phenylpyruvate <=> 2-Oxoglutarate + L-Phenylalanine  (cytosol)
   Genes: pdc:CDIF630_03092 or cdf:CD630_13390 or cdf:CD630_23820 or cdf:CD630_01070 or cdf:CD630_22000 or tep:TepRe1_2041 or cdf:CD630_15490 or mdv:C5Q96_00430

2. L-Phenylalanine:oxygen 2-oxidoreductase (decarboxylating), EC 1.11.1.21, 1.11.1.7, 1.13.12.9
   O2 + L-Phenylalanine => 2-Phenylacetamide + H2O + CO2  (cytosol)

3. 2-phenylacetamide amidohydrolase, EC 3.5.1.4
   2-Phenylacetamide + H2O + H+ <=> PACT + NH3  (cytosol)
   Genes: vei:Veis_0353 or lagg:B0E33_10030 or fbt:D770_25305

4. Phenylacetate-Coa Ligase, EC 6.2.1.30
   ATP + CoA + PACT => Phenylacetyl-CoA + PPi + AMP + 2 H+  (cytosol)
   Genes: dba:Dbac_1405 or dwd:DSCW_47150 or dalk:DSCA_28400

5. Phenylpyruvate Dioxygenase, EC 1.13.11.27
   O2 + Phenylpyruvate => 2-Hydroxyphenylacetate + CO2  (cytosol)
   Genes: eta:ETA_15010

6. N-Benzoylglycine amidohydrolase, EC 3.5.1.32
   Hippurate + H2O <=> Glycine + Benzoate  (cytosol)
   Genes: ngg:RG540_CH38170 or cjj:CJJ81176_1004 or ear:CCG31310 or moi:MOVS_09465 or rtr:RTCIAT899_PC04550 or aro:B0909_25700 or cpau:EHF44_05290 or bapi:BBC0122_000750 or bage:BADSM9389_38660 or ngl:RG1141_CH37520 or aak:AA2016_6286

7. Acetaldehyde Dehydrogenase (Acetylating), EC 1.2.1.10
   NAD + CoA + Acetaldehyde <=> NADH + Acetyl-CoA + H+  (cytosol)
   Genes: pdc:CDIF630_03250 or cdc:CD196_1792 or cdf:CD630_03340

8. 3-oxo-5,6-dehydrosuberyl-CoA thiolase, EC 2.3.1.16
   (5Z)-7-carboxy-3-oxohept-5-enoyl-CoA + CoA <=> 5-Carboxy-2-pentenoyl-CoA + Acetyl-CoA  (cytosol)
   Genes: nfa:NFA_41970

9. Succinyl-CoA:acetyl-CoA C-acyltransferase, EC 2.3.1.-, 2.3.1.16, 2.3.1.174
   Acetyl-CoA + Succinyl-CoA <=> 3-Oxoadipyl-CoA + CoA  (cytosol)

10. 3-Hydroxyadipyl-Coa Dehydrogenase, EC 1.1.1.157, 1.1.1.35
   (3S)-3-Hydroxyadipyl-CoA + NAD <=> 3-Oxoadipyl-CoA + NADH + H+  (cytosol)
   Genes: cdf:CD630_10580

11. Phenylpropanoate:NAD+ delta2-oxidoreductase, EC 1.3.1.31
   (E)-Cinnamate + NADH + H+ <=> Phenylpropanoate + NAD  (cytosol)
   Genes: nth:Nther_1022 or tep:TepRe1_1798 or twi:Thewi_0323

12. 3-phenylpropanoate,NADH:oxygen oxidoreductase (2,3-hydroxylating), EC 1.14.12.19
   NADH + O2 + H+ + Phenylpropanoate => cis-3-(3-carboxyethyl)-3,5-cyclohexadiene-1,2-diol + NAD  (cytosol)
   Genes: mten:GWK48_09685

13. trans-Cinnamate,NADH:oxygen oxidoreductase (2,3-hydroxylating), EC 1.14.12.19
   NADH + O2 + H+ + (E)-Cinnamate => cis-3-(3-Carboxyethenyl)-3,5-cyclohexadiene-1,2-diol + NAD  (cytosol)
   Genes: mten:GWK48_09685

14. 2-(1,2-Epoxy-1,2-Dihydrophenyl)Acetyl-Coa Isomerase, EC 5.3.3.18
   2-Oxepin-2(3H)-ylideneacetyl-CoA => 2-(1,2-Epoxy-1,2-dihydrophenyl)acetyl-CoA  (cytosol)
   Genes: nfa:NFA_41970

15. Caffeoyl-CoA O-methyltransferase, EC 2.1.1.104
   Caffeoyl-CoA + S-Adenosyl-L-methionine <=> Feruloyl-CoA + S-Adenosyl-homocysteine + H+  (cytosol)
   Genes: bce:BC4378

Genes: vei:Veis_0353, lagg:B0E33_10030, fbt:D770_25305, pdc:CDIF630_03092, cdf:CD630_13390, cdf:CD630_23820, cdf:CD630_01070, cdf:CD630_22000, tep:TepRe1_2041, cdf:CD630_15490, mdv:C5Q96_00430, eta:ETA_15010, ngg:RG540_CH38170, cjj:CJJ81176_1004, ear:CCG31310, moi:MOVS_09465, rtr:RTCIAT899_PC04550, aro:B0909_25700, cpau:EHF44_05290, bapi:BBC0122_000750, bage:BADSM9389_38660, ngl:RG1141_CH37520, aak:AA2016_6286, pdc:CDIF630_03250, cdc:CD196_1792, cdf:CD630_03340, nth:Nther_1022, tep:TepRe1_1798, twi:Thewi_0323, mten:GWK48_09685, dba:Dbac_1405, dwd:DSCW_47150, dalk:DSCA_28400, cdf:CD630_10580, nfa:NFA_41970, bce:BC4378